One subsystem of SRR9222053.asm1 (Gibbons-Lab/2021_microbiome_course_data), a genome-scale metabolic model of an organism or community that the file does not name: 8 reactions and 5 genes.
The model file names no subsystems; reactions are grouped by the subsystem or pathway that their identifiers have in BiGG, VMH, KEGG or MetaCyc, so a group may be only a fragment of its pathway.

reaction | equation | compartment | EC | gene rule | PMID
A6PAG | ATP + D-Galactose -> ADP + D-Galactose 6-phosphate + H+ | cytosol | - | k141_554_57 | -
A6PAG2 | ATP + Beta D-Galactose -> ADP + D-Galactose 6-phosphate + H+ | cytosol | - | k141_554_57 | -
ABFPT2 | ATP + Beta-D-fructose -> ADP + D-Fructose 6-phosphate + H+ | cytosol | - | - | -
CD6P | CTP + D-Fructose 6-phosphate -> CDP + D-Fructose 1,6-bisphosphate + H+ | cytosol | - | k141_693_133 | -
ID6P | D-Fructose 6-phosphate + ITP -> D-Fructose 1,6-bisphosphate + H+ + IDP | cytosol | - | k141_693_133 | -
UTP:D-fructose-6-phosphate 1-phosphotransferase EC:2.7.1.11 | D-Fructose 6-phosphate + UTP -> D-Fructose 1,6-bisphosphate + H+ + UDP | cytosol | - | k141_693_133 | -
D Fructose 1 phosphate D glyceraldehyde 3 phosphate lyase | D-Fructose 1-phosphate <-> Dihydroxyacetone phosphate + D-Glyceraldehyde | cytosol | 4.1.2.13 | k141_122_35 | -
D sorbitol dehydrogenase  D fructose producing | Nicotinamide adenine dinucleotide + D-Sorbitol -> D-Fructose + H+ + Nicotinamide adenine dinucleotide - reduced | cytosol | 1.1.1.14, 1.1.1.15 | k141_568_100 or k141_568_114 | -

Subsystem: Fructose and mannose metabolism